Phosphatidylethanolamine Biosynthesis PE(20:0/20:0) (SMP0015415, PW016287)

Organism: Homo sapiens
Category: Metabolite Pathway / Metabolic

Description
Phosphatidylethanolamines (PE) are a class of phospholipids that incorporate a phosphoric acid headgroup into a diacylglycerol backbone. They are the second most abundant phospholipid in eukaryotic cell membranes, and contrary to phosphatidylcholine, it is concentrated with phosphatidylserine in the cell membrane's inner leaflet. In Homo sapiens, there exist two phosphatidylethanolamine biosynthesis pathways. In the visualization, all enzymes that are dark green in colour are membrane-localized. The first pathway synthesizes phosphatidylethanolamine from ethanolamine via the Kennedy pathway. First, the cytosol-localized enzyme choline/ethanolamine kinase catalyzes the conversion of choline into phosphocholine. Second, choline-phosphate cytidylyltransferase, localized to the endoplasmic reticulum membrane, catalyzes the conversion of phosphocholine to CDP-choline. Last, choline/ethanolaminephosphotransferase catalyzes phosphatidylcholine biosynthesis from CDP-choline. It requires either magnesium or manganese ions as cofactors. Phosphatidylethanolamine is also synthesized from phosphatidylserine at the mitochondrial inner membrane by phosphatidylserine decarboxylase. Phosphatidylserine, itself, is synthesized using a base-exchange reaction with phosphatidylcholine. This reaction is catalyzed by phosphatidylserine synthase which is located in the endoplasmic reticulum membrane.

Proteins
Phosphatidylserine synthase 1 (PTDSS1, P48651); Phosphatidylserine decarboxylase proenzyme (PISD, Q9UG56); Ethanolamine-phosphate cytidylyltransferase (PCYT2, Q99447); Choline/ethanolaminephosphotransferase 1 (CEPT1, Q9Y6K0); Choline kinase alpha (CHKA, P35790)

Metabolites
Adenosine diphosphate; Adenosine triphosphate; CDP-Ethanolamine; Carbon dioxide; Choline; Cytidine monophosphate; Cytidine triphosphate; DG(20:0/20:0/0:0); Ethanolamine; Hydrogen Ion; L-Serine; O-Phosphoethanolamine; PC(20:0/20:0); PE(20:0/20:0); PS(20:0/20:0); Pyrophosphate

Reactions
1. PC(20:0/20:0) + L-Serine => Choline + PS(20:0/20:0); catalysed by Phosphatidylserine synthase 1 (PTDSS1); EC 2.7.8.-
2. PS(20:0/20:0) => PE(20:0/20:0) + Carbon dioxide; catalysed by Phosphatidylserine decarboxylase proenzyme (PISD)
3. Ethanolamine + Adenosine triphosphate => Adenosine diphosphate + Hydrogen Ion + O-Phosphoethanolamine; catalysed by Choline kinase alpha (CHKA); EC 2.7.1.82
4. Cytidine triphosphate + O-Phosphoethanolamine => CDP-Ethanolamine + Pyrophosphate; catalysed by Ethanolamine-phosphate cytidylyltransferase (PCYT2); EC 2.7.7.14
5. CDP-Ethanolamine + DG(20:0/20:0/0:0) => Cytidine monophosphate + PE(20:0/20:0); catalysed by Choline/ethanolaminephosphotransferase 1 (CEPT1)

Linked pathways
Phosphatidylcholine Biosynthesis via PC(20:0/20:0)

References
PMID 22791820, PMID 10893425, PMID 19915674, PMID 1618328, PMID 16554811, PMID 15489334, PMID 9083101, PMID 14702039